Naphthalene degradation in Ligilactobacillus pobuzihii E100301 = KCTC 13174
Subsystem of Lactobacillus pobuzihii E100301 (Tjmoutinho/Lactobacillus), a genome-scale metabolic model of Ligilactobacillus pobuzihii E100301 = KCTC 13174. It holds 7 reactions and 5 genes.
The model file names no subsystems; reactions are grouped by the subsystem or pathway that their identifiers have in BiGG, VMH, KEGG or MetaCyc, so a group may be only a fragment of its pathway.

- H2O + NAD + 3-Methylsalicylaldehyde <=> NADH + 2 H+ + 3-Methylsalicylate in the cytosol. rxn04723 (EC 1.2.1.-), encoded by 1242253_._3_._peg_._1382.
- NAD + (2-Naphthyl)methanol <=> NADH + H+ + 2-Naphthaldehyde in the cytosol. (2-naphthyl)methanol:NAD+ oxidoreductase (EC 1.1.1.1), encoded by 1242253_._3_._peg_._1009 or 1242253_._3_._peg_._1559 or 1242253_._3_._peg_._1631 or 1242253_._3_._peg_._574.
- H2O + NAD + 2-Naphthaldehyde <=> NADH + 2 H+ + 2-Naphthoic acid in the cytosol. rxn04737 (EC 1.2.1.-), encoded by 1242253_._3_._peg_._1382.
- H2O + NAD + Salicylaldehyde <=> NADH + 2 H+ + SALC in the cytosol. salicylaldehyde:NAD+ oxidoreductase (EC 1.2.1.-, 1.2.1.65), encoded by 1242253_._3_._peg_._1382.
- NAD + 1-Naphthalenemethanol <=> NADH + H+ + 1-Naphthaldehyde in the cytosol. 1-hydroxymethylnaphthalene:NAD+ oxidoreductase (EC 1.1.1.1), encoded by 1242253_._3_._peg_._1009 or 1242253_._3_._peg_._1559 or 1242253_._3_._peg_._1631 or 1242253_._3_._peg_._574.
- H2O + NAD + 1-Naphthaldehyde <=> NADH + 2 H+ + 1-Naphthoic acid in the cytosol. rxn04727 (EC 1.2.1.-), encoded by 1242253_._3_._peg_._1382.
- H2O + NAD + 4-Hydroxymethylsalicylaldehyde <=> NADH + 2 H+ + 4-Hydroxymethylsalicylate in the cytosol. rxn04744 (EC 1.2.1.-), encoded by 1242253_._3_._peg_._1382.